Purine catabolism in Enterococcus faecalis B2277
Subsystem of AGORA2 Enterococcus faecalis B2277, a genome-scale metabolic model of Enterococcus faecalis B2277, version 2.01. It holds 12 reactions and 12 genes.

1. 5aizc decarboxylase (5AIZCDC), EC 4.1.1.21
   5-amino-1-(5-phospho-D-ribosyl)imidazole-4-carboxylate + H+ -> 5-amino-1-(5-phospho-D-ribosyl)imidazole + CO2  (cytosol)
   Genes: (SOE_RS11960 and (SOE_RS11955 or SOE_RS14465)) or (SOE_RS11955 or SOE_RS14465) or SOE_RS11960

2. Adenosine Deaminase (ADA), EC 3.5.4.4
   Adenosine + H2O + H+ -> Inosine + Ammonium  (cytosol)
   Genes: SOE_RS04835

3. Purine-Nucleoside Phosphorylase (Inosine) (PUNP5), EC 2.4.2.1, 2.4.2.15
   Inosine + phosphate <-> Hypoxanthine + alpha-D-Ribose 1-phosphate  (cytosol)
   Genes: SOE_RS04900 or SOE_RS04895

4. Purine-Nucleoside Phosphorylase (Deoxyinosine) (PUNP6), EC 2.4.2.1, 2.4.2.4
   Deoxyinosine + phosphate <-> 2-Deoxy-D-ribose 1-phosphate + Hypoxanthine  (cytosol)
   Genes: SOE_RS04900 or SOE_RS04895

5. Purine-Nucleoside Phosphorylase (Deoxyadenosine) (PUNP2), EC 2.4.2.1
   2-deoxyadenosine + phosphate <-> 2-Deoxy-D-ribose 1-phosphate + Adenine  (cytosol)
   Genes: SOE_RS04895 or SOE_RS04900

6. Purine-Nucleoside Phosphorylase (Deoxyguanosine) (PUNP4), EC 2.4.2.1, 2.4.2.4
   Deoxyguanosine + phosphate <-> 2-Deoxy-D-ribose 1-phosphate + Guanine  (cytosol)
   Genes: SOE_RS04900 or SOE_RS04895

7. Purine-Nucleoside Phosphorylase (Guanosine) (PUNP3), EC 2.4.2.1, 2.4.2.15
   Guanosine + phosphate <-> Guanine + alpha-D-Ribose 1-phosphate  (cytosol)
   Genes: SOE_RS04900 or SOE_RS04895

8. adenosine hydrolase (ADNUC), EC 3.2.2.8
   Adenosine + H2O -> Adenine + D-ribose  (cytosol)
   Genes: SOE_RS12580

9. allantoinase (ALLTN), EC 3.5.2.5
   Allantoin + H2O -> allantoate + H+  (cytosol)
   Genes: SOE_RS17725

10. 5-Nucleotidase (IMP) (NTD11), EC 3.1.3.5, 3.1.3.99
   H2O + IMP -> Inosine + phosphate  (cytosol)
   Genes: SOE_RS04510

11. xanthine phosphoribosyltransferase (XPPT), EC 2.4.2.22, 2.4.2.8
   5-Phospho-alpha-D-ribose 1-diphosphate + Xanthine -> Diphosphate + Xanthosine 5-phosphate  (cytosol)
   Genes: SOE_RS05255 or SOE_RS14480

12. Xanthine:NAD+ Oxidoreductase (r0502), EC 1.17.1.4
   H2O + NAD+ + Xanthine -> H+ + NADH + Urate  (cytosol)
   Genes: SOE_RS15270 and SOE_RS15270 and unknown gene